626369.3 (emmamglass/ProbioticsAndWomensHealth): Drug metabolism - cytochrome P450
Organism: Granulicatella elegans ATCC 700633
4 reactions and 3 genes.
The model file names no subsystems; reactions are grouped by the subsystem or pathway that their identifiers have in BiGG, VMH, KEGG or MetaCyc, so a group may be only a fragment of its pathway.
Identifiers like sjp:SJA_C1 are KEGG genes, often of other species, which seem to stand in for this genome's matching genes.

- Aldophosphamide + GSH ⇌ 4-Glutathionyl cyclophosphamide + H2O in the cytosol. 4-Glutathionyl Cyclophosphamide Hydrolase (EC 2.5.1.18), encoded by sjp:SJA_C1-19860 or sar:SAR0971.
- 2-Phenyl-1,3-propanediol monocarbamate + NAD ⇌ 3-Carbamoyl-2-phenylpropionaldehyde + NADH + H+ in the cytosol. 2-phenyl-1,3-propanediol monocarbamate:NAD+ oxidoreductase (EC 1.1.1.1), encoded by efa:EF0111.
- 4-Hydroxy-5-phenyltetrahydro-1,3-oxazin-2-one + NAD → 5-Phenyl-1,3-oxazinane-2,4-dione + NADH + H+ in the cytosol. 4-hydroxy-5-phenyltetrahydro-1,3-oxazin-2-one:NAD+ oxidoreductase (EC 1.1.1.1), encoded by efa:EF0111.
- NADH + H+ + Aldophosphamide ⇌ Alcophosphamide + NAD in the cytosol. alcophosphamide:NAD+ oxidoreductase (EC 1.1.1.1), encoded by efa:EF0111.